Published model iAF1260: Ubiquinone and other terpenoid-quinone biosynthesis
Organism: Escherichia coli str. K-12 substr. MG1655
1 reaction and 1 gene.
The model file names no subsystems; reactions are grouped by the subsystem or pathway that their identifiers have in BiGG, VMH, KEGG or MetaCyc, so a group may be only a fragment of its pathway.

1. Isochorismate Synthase (ICHORSi)
   chorismate -> Isochorismate  (cytosol)
   Genes: entC [b0593]